# Nitrotoluene degradation - Sulfitobacter sp. D7
KEGG pathway suld00633
Organism: Sulfitobacter sp. D7 (Prokaryotes > Bacteria > Alphaproteobacteria > Sulfitobacter)
Projected from a reference pathway through KEGG orthologs, so not all of it need apply to this organism.
Class: Metabolism > Xenobiotics biodegradation and metabolism

Reactions:
Trinitrotoluene => 4-Hydroxylamino-2,6-dinitrotoluene. Trinitrotoluene + 2 NADPH + 2 H+ <=> 4-Hydroxylamino-2,6-dinitrotoluene + 2 NADP+ + H2O (R08014, EC 1.-.-.-). Catalysed by N-ethylmaleimide reductase: B5M07_10695.
Trinitrotoluene => 4-Hydroxylamino-2,6-dinitrotoluene. Trinitrotoluene + 2 NADH + 2 H+ <=> 4-Hydroxylamino-2,6-dinitrotoluene + 2 NAD+ + H2O (R08017, EC 1.-.-.-). Catalysed by N-ethylmaleimide reductase: B5M07_10695.
Trinitrotoluene => 2-Hydroxylamino-4,6-dinitrotoluene. Trinitrotoluene + 2 NADH + 2 H+ <=> 2-Hydroxylamino-4,6-dinitrotoluene + 2 NAD+ + H2O (R08042, EC 1.-.-.-). Catalysed by N-ethylmaleimide reductase: B5M07_10695.
